A KEGG organism pathway
Organism: Salmonella enterica subsp. enterica serovar Typhimurium U288 (Prokaryotes > Bacteria > Enterobacteria > Salmonella)
Derived from the reference map by orthology, which does not show that the pathway is active here.
Only part of this genome's gene assignments is listed here.

[Reactions]
* 3-Hydroxyanthranilate => Cinnavalininate. 2 3-Hydroxyanthranilate + 4 Oxygen <=> Cinnavalininate + 2 Superoxide + 2 Hydrogen peroxide + 2 H+ (R02670, EC 1.11.1.21, 1.11.1.6). Catalysed by catalase: katE (STU288_02915); catalase-peroxidase: STU288_20690.
* Indolepyruvate => Indole-3-acetaldehyde. Indolepyruvate <=> Indole-3-acetaldehyde + CO2 (R01974, EC 4.1.1.74). Catalysed by indolepyruvate decarboxylase: STU288_08415.
* 2-Oxoadipate => Glutaryl-CoA. 2-Oxoadipate + CoA + NAD+ <=> Glutaryl-CoA + CO2 + NADH + H+ (R01933, EC 1.2.1.-). Catalysed by dihydrolipoyl dehydrogenase: STU288_00780; 2-oxoglutarate dehydrogenase E2 component (dihydrolipoamide succinyltransferase): STU288_10725.
* Crotonoyl-CoA => (S)-3-Hydroxybutanoyl-CoA. (S)-3-Hydroxybutanoyl-CoA <=> Crotonoyl-CoA + H2O (R03026, EC 4.2.1.17). Catalysed by 3-hydroxyacyl-CoA dehydrogenase / enoyl-CoA hydratase / 3-hydroxybutyryl-CoA epimerase: fadJ (STU288_08325); 3-hydroxyacyl-CoA dehydrogenase / enoyl-CoA hydratase / 3-hydroxybutyryl-CoA epimerase / enoyl-CoA isomerase: fadB (STU288_20080).
* (S)-3-Hydroxybutanoyl-CoA => Acetoacetyl-CoA. (S)-3-Hydroxybutanoyl-CoA + NAD+ <=> Acetoacetyl-CoA + NADH + H+ (R01975, EC 1.1.1.35). Catalysed by 3-hydroxyacyl-CoA dehydrogenase / enoyl-CoA hydratase / 3-hydroxybutyryl-CoA epimerase: fadJ; 3-hydroxyacyl-CoA dehydrogenase / enoyl-CoA hydratase / 3-hydroxybutyryl-CoA epimerase / enoyl-CoA isomerase: fadB.
* Acetoacetyl-CoA => Acetyl-CoA. 2 Acetyl-CoA <=> CoA + Acetoacetyl-CoA (R00238, EC 2.3.1.9). Catalysed by acetyl-CoA C-acetyltransferase: STU288_15260.

This pathway is Tryptophan metabolism - Salmonella enterica subsp. enterica serovar Typhimurium U288.
KEGG pathway setu00380
Class: Metabolism > Amino acid metabolism
